One subsystem of Nwino SBML fbc format (chaplenf/microBiome-v2.1), a genome-scale metabolic model of an organism or community that the file does not name: 3 reactions and 1 gene.
The model file names no subsystems; reactions are grouped by the subsystem or pathway that their identifiers have in BiGG, VMH, KEGG or MetaCyc, so a group may be only a fragment of its pathway.

reaction | equation | compartment | EC | gene rule | PMID
1,4-dihydroxy-2-naphthoate octaprenyltransferase | H+ + 1-4-Dihydroxy-2-naphthoate + Farnesylfarnesylgeraniol → CO2 + PPi + 2-Demethylmenaquinol 8 | cytosol | 2.5.1.74 | - | -
S-adenosylmethione:2-demthylmenaquinole methyltransferase (menaquinone 8) | S-Adenosyl-L-methionine + 2-Demethylmenaquinol 8 → S-Adenosyl-homocysteine + H+ + Menaquinol 8 | cytosol | 2.1.1.163 | - | -
GTP 7,8-8,9-dihydrolase | H2O + GTP → Formate + H+ + 7,8-Dihydroneopterin 3'-triphosphate | cytosol | 3.5.4.16 | peg__SBML_DOT__2198 | -

Subsystem: superpathway of chorismate metabolism